SRR22360817_bin.27 (ParkinsonLab/Chicken_microbiome): L-proline biosynthesis I
Organism: an organism or community that the file does not name
3 reactions and 2 genes.

1. ATP:L-glutamate 5-phosphotransferase (rxn00179_c0), EC 2.7.2.11
   ATP + L-Glutamate <-> ADP + L-Glutamyl 5-phosphate  (cytosol)
   Genes: k141_22137_4848_4066
   KEGG R00239; MetaNetX MNXR100277

2. L-glutamate-5-semialdehyde:NADP+ 5-oxidoreductase (phosphorylating) (rxn02373_c0), EC 1.2.1.41
   H+ + L-Glutamyl 5-phosphate + NADPH -> Phosphate + NADP + L-Glutamate5-semialdehyde  (cytosol)
   Genes: k141_22137_3838_2774
   KEGG R03313; MetaNetX MNXR99896

3. (S)-4-Amino-5-oxopentanoate:NADP+ 5-oxidoreductase (rxn02990_c0), EC 1.2.1.41
   NADPH + L-Glutamyl 1-phosphate -> Phosphate + NADP + L-Glutamate1-semialdehyde  (cytosol)
   Genes: k141_22137_3838_2774